# Cardiolipin Biosynthesis CL(13:0/i-19:0/20:0/25:0) (SMP0272952)

Organism: Mus musculus
Category: Metabolite Pathway / Metabolic

## Summary
Cardiolipin (CL) is an important component of the inner mitochondrial membrane where it constitutes about 20% of the total lipid composition. It is essential for the optimal function of numerous enzymes that are involved in mitochondrial energy metabolism (Wikipedia). Cardiolipin biosynthesis occurs mainly in the mitochondria, but there also exists an alternative synthesis route for CDP-diacylglycerol that takes place in the endoplasmic reticulum. This second route may supplement this pathway. All membrane-localized enzymes are coloured dark green in the image. First, dihydroxyacetone phosphate (or glycerone phosphate) from glycolysis is used by the cytosolic enzyme glycerol-3-phosphate dehydrogenase [NAD(+)] to synthesize sn-glycerol 3-phosphate. Second, the mitochondrial outer membrane enzyme glycerol-3-phosphate acyltransferase esterifies an acyl-group to the sn-1 position of sn-glycerol 3-phosphate to form 1-acyl-sn-glycerol 3-phosphate (lysophosphatidic acid or LPA). Third, the enzyme 1-acyl-sn-glycerol-3-phosphate acyltransferase converts LPA into phosphatidic acid (PA or 1,2-diacyl-sn-glycerol 3-phosphate) by esterifying an acyl-group to the sn-2 position of the glycerol backbone. PA is then transferred to the inner mitochondrial membrane to continue cardiolipin synthesis. Fourth, magnesium-dependent phosphatidate cytidylyltransferase catalyzes the conversion of PA into CDP-diacylglycerol. Fifth, CDP-diacylglycerol--glycerol-3-phosphate 3-phosphatidyltransferase synthesizes phosphatidylglycerophosphate (PGP). Sixth, phosphatidylglycerophosphatase and protein-tyrosine phosphatase dephosphorylates PGP to form phosphatidylglycerol (PG). Last, cardiolipin synthase catalyzes the synthesis of cardiolipin by transferring a phosphatidyl group from a second CDP-diacylglycerol to PG. It requires a divalent metal cation cofactor.

## Proteins
Glycerol-3-phosphate dehydrogenase [NAD(+)], cytoplasmic (Gpd1, P13707); Glycerol-3-phosphate dehydrogenase [NAD(+)], cytoplasmic (Gpd1, Q5DTS5); 1-Acyl-sn-glycerol-3-phosphate acyltransferase epsilon (Agpat5, Q9D1E8); 1-acyl-sn-glycerol-3-phosphate acyltransferase epsilon (Agpat5, Q8CGN6); Phosphatidate cytidylyltransferase 2 (Cds2, Q99L43); Phosphatidate cytidylyltransferase 2 (Cds2, Q6NSU1); CDP-diacylglycerol--glycerol-3-phosphate 3-phosphatidyltransferase, mitochondrial (Pgs1, Q8BHF7); CDP-diacylglycerol--glycerol-3-phosphate 3-phosphatidyltransferase, mitochondrial (Pgs1, Q8R4R7); Phosphatidylglycerophosphatase and protein-tyrosine phosphatase 1 (Ptpmt1, Q66GT5); Phosphatidylglycerophosphatase and protein-tyrosine phosphatase 1 (Ptpmt1, Q9D622); Glycerol-3-phosphate acyltransferase; Cardiolipin synthase

## Genes in the diagram
Gpam, Crls1

## Metabolites
CDP-DG(20:0/25:0); Coenzyme A; Cytidine monophosphate; Cytidine triphosphate; Dihydroxyacetone phosphate; Glycerol 3-phosphate; Hydrogen Ion; Isononadecanoyl-CoA; NAD; NADH; PG(16:0/16:0); Phosphate; Pyrophosphate; Tridecanoyl-CoA; Water

## Reactions among these elements
1. Dihydroxyacetone phosphate + NADH => Glycerol 3-phosphate + NAD; enzyme: Glycerol-3-phosphate dehydrogenase [NAD(+)], cytoplasmic (Gpd1)

## References
PMID 3027100, PMID 3755721, PMID 3015943, PMID 1721057, PMID 16682971, PMID 16141072